Fatty acid activation (endoplasmic reticular) in Homo sapiens
Subsystem of blankName (saracardoso/Metabolic_Models), a genome-scale metabolic model of Homo sapiens. It holds 55 reactions and 11 genes.

reaction | equation | compartment | EC | gene rule | PMID
MAR02942 | AMP + lauroyl-CoA + PPi => ATP + CoA + lauric acid | endoplasmic reticulum | 6.2.1.3 | ACSL4 or ACSBG1 or ACSL3 or ACSBG2 or SLC27A2 or ACSL1 or ACSL6 or ACSL5 or MEIKIN | - Closed in the default model.
MAR02943 | AMP + PPi + tridecanoyl-CoA => ATP + CoA + tridecylic acid | endoplasmic reticulum | 6.2.1.3 | ACSL4 or ACSBG1 or ACSL3 or ACSBG2 or SLC27A2 or ACSL1 or ACSL6 or ACSL5 or MEIKIN | - Closed in the default model.
MAR02944 | AMP + myristoyl-CoA + PPi => ATP + CoA + myristic acid | endoplasmic reticulum | 6.2.1.3 | ACSL4 or ACSBG1 or ACSL3 or ACSBG2 or SLC27A2 or ACSL1 or ACSL6 or ACSL5 or MEIKIN | - Closed in the default model.
MAR02945 | 5-tetradecenoyl-CoA + AMP + PPi => ATP + CoA + physeteric acid | endoplasmic reticulum | 6.2.1.3 | ACSL4 or ACSBG1 or ACSL3 or ACSBG2 or SLC27A2 or ACSL1 or ACSL6 or ACSL5 or MEIKIN | - Closed in the default model.
MAR02946 | (9E)-tetradecenoic acid + ATP + CoA => (9E)-tetradecenoyl-CoA + AMP + PPi | endoplasmic reticulum | 6.2.1.3 | ACSL4 or ACSBG1 or ACSL3 or ACSBG2 or SLC27A2 or ACSL1 or ACSL6 or ACSL5 or MEIKIN | - Closed in the default model.
MAR02947 | (7Z)-tetradecenoic acid + ATP + CoA => (7Z)-tetradecenoyl-CoA + AMP + PPi | endoplasmic reticulum | 6.2.1.3 | ACSL4 or ACSBG1 or ACSL3 or ACSBG2 or SLC27A2 or ACSL1 or ACSL6 or ACSL5 or MEIKIN | - Closed in the default model.
MAR02948 | AMP + pentadecanoyl-CoA + PPi => ATP + CoA + pentadecylic acid | endoplasmic reticulum | 6.2.1.3 | ACSL4 or ACSBG1 or ACSL3 or ACSBG2 or SLC27A2 or ACSL1 or ACSL6 or ACSL5 or MEIKIN | - Closed in the default model.
MAR02949 | AMP + palmitoyl-CoA + PPi <=> ATP + CoA + palmitate | endoplasmic reticulum | 6.2.1.3 | ACSL4 or ACSBG1 or ACSL3 or ACSBG2 or SLC27A2 or ACSL1 or ACSL6 or ACSL5 or MEIKIN | 8584017, 10548543, 17379924, 17681178, 10548543
MAR02951 | 7-hexadecenoyl-CoA + AMP + PPi => 7-palmitoleic acid + ATP + CoA | endoplasmic reticulum | 6.2.1.3 | ACSL4 or ACSBG1 or ACSL3 or ACSBG2 or SLC27A2 or ACSL1 or ACSL6 or ACSL5 or MEIKIN | - Closed in the default model.
MAR02952 | AMP + palmitoleoyl-CoA + PPi => ATP + CoA + palmitolate | endoplasmic reticulum | 6.2.1.3 | ACSL4 or ACSBG1 or ACSL3 or ACSBG2 or SLC27A2 or ACSL1 or ACSL6 or ACSL5 or MEIKIN | 8584017, 9784915, 10479480 Closed in the default model.
MAR02954 | AMP + heptadecanoyl-CoA + PPi => ATP + CoA + margaric acid | endoplasmic reticulum | 6.2.1.3 | ACSL4 or ACSBG1 or ACSL3 or ACSBG2 or SLC27A2 or ACSL1 or ACSL6 or ACSL5 or MEIKIN | - Closed in the default model.
MAR02955 | (10Z)-heptadecenoic acid + ATP + CoA => (10Z)-heptadecenoyl-CoA + AMP + PPi | endoplasmic reticulum | 6.2.1.3 | ACSL4 or ACSBG1 or ACSL3 or ACSBG2 or SLC27A2 or ACSL1 or ACSL6 or ACSL5 or MEIKIN | - Closed in the default model.
MAR02956 | 9-heptadecenoyl-CoA + AMP + PPi => 9-heptadecylenic acid + ATP + CoA | endoplasmic reticulum | 6.2.1.3 | ACSL4 or ACSBG1 or ACSL3 or ACSBG2 or SLC27A2 or ACSL1 or ACSL6 or ACSL5 or MEIKIN | - Closed in the default model.
MAR02957 | AMP + PPi + stearoyl-CoA => ATP + CoA + stearate | endoplasmic reticulum | 6.2.1.3 | ACSL4 or ACSBG1 or ACOT2 or ACSL3 or ACSBG2 or SLC27A2 or ACSL1 or ACSL6 or ACOT4 or ACSL5 or MEIKIN | 8584017 Closed in the default model.
MAR02959 | ATP + CoA + oleate => AMP + oleoyl-CoA + PPi | endoplasmic reticulum | 6.2.1.3 | ACSL4 or ACSBG1 or ACSL3 or ACSBG2 or SLC27A2 or ACSL1 or ACSL6 or ACSL5 or MEIKIN | 8584017 Closed in the default model.
MAR02961 | (9E)-octadecenoyl-CoA + AMP + PPi => ATP + CoA + elaidate | endoplasmic reticulum | 6.2.1.3 | ACSL4 or ACSBG1 or ACSL3 or ACSBG2 or SLC27A2 or ACSL1 or ACSL6 or ACSL5 or MEIKIN | - Closed in the default model.
MAR02962 | (13Z)-octadecenoic acid + ATP + CoA => (13Z)-octadecenoyl-CoA + AMP + PPi | endoplasmic reticulum | 6.2.1.3 | ACSL4 or ACSBG1 or ACSL3 or ACSBG2 or SLC27A2 or ACSL1 or ACSL6 or ACSL5 or MEIKIN | - Closed in the default model.
MAR02963 | AMP + cis-vaccenoyl-CoA + PPi => ATP + cis-vaccenic acid + CoA | endoplasmic reticulum | 6.2.1.3 | ACSL4 or ACSBG1 or ACSL3 or ACSBG2 or SLC27A2 or ACSL1 or ACSL6 or ACSL5 or MEIKIN | - Closed in the default model.
MAR02964 | (6Z,9Z)-octadecadienoic acid + ATP + CoA => (6Z,9Z)-octadecadienoyl-CoA + AMP + PPi | endoplasmic reticulum | 6.2.1.3 | ACSL4 or ACSBG1 or ACSL3 or ACSBG2 or SLC27A2 or ACSL1 or ACSL6 or ACSL5 or MEIKIN | - Closed in the default model.
MAR02965 | AMP + nonadecanoyl-CoA + PPi => ATP + CoA + nonadecylic acid | endoplasmic reticulum | 6.2.1.3 | ACSL4 or ACSBG1 or ACSL3 or ACSBG2 or SLC27A2 or ACSL1 or ACSL6 or ACSL5 or MEIKIN | - Closed in the default model.
MAR02966 | AMP + eicosanoyl-CoA + PPi => ATP + CoA + eicosanoate | endoplasmic reticulum | 6.2.1.3 | ACSL4 or ACSBG1 or ACSL3 or ACSBG2 or SLC27A2 or ACSL1 or ACSL6 or ACSL5 or MEIKIN | - Closed in the default model.
MAR02967 | (11Z)-eicosenoyl-CoA + AMP + PPi => ATP + cis-gondoic acid + CoA | endoplasmic reticulum | 6.2.1.3 | ACSL4 or ACSBG1 or ACSL3 or ACSBG2 or SLC27A2 or ACSL1 or ACSL6 or ACSL5 or MEIKIN | - Closed in the default model.
MAR02968 | (13Z)-eicosenoic acid + ATP + CoA => (13Z)-eicosenoyl-CoA + AMP + PPi | endoplasmic reticulum | 6.2.1.3 | ACSL4 or ACSBG1 or ACSL3 or ACSBG2 or SLC27A2 or ACSL1 or ACSL6 or ACSL5 or MEIKIN | - Closed in the default model.
MAR02969 | 9-eicosenoic acid + ATP + CoA => 9-eicosenoyl-CoA + AMP + PPi | endoplasmic reticulum | 6.2.1.3 | ACSL4 or ACSBG1 or ACSL3 or ACSBG2 or SLC27A2 or ACSL1 or ACSL6 or ACSL5 or MEIKIN | - Closed in the default model.
MAR02970 | (8Z,11Z)-eicosadienoyl-CoA + AMP + PPi => 8,11-eicosadienoic acid + ATP + CoA | endoplasmic reticulum | 6.2.1.3 | ACSL4 or ACSBG1 or ACSL3 or ACSBG2 or SLC27A2 or ACSL1 or ACSL6 or ACSL5 or MEIKIN | - Closed in the default model.
MAR02971 | (5Z,8Z,11Z)-eicosatrienoyl-CoA + AMP + PPi => ATP + CoA + mead acid | endoplasmic reticulum | 6.2.1.3 | ACSL4 or ACSBG1 or ACSL3 or ACSBG2 or SLC27A2 or ACSL1 or ACSL6 or ACSL5 or MEIKIN | - Closed in the default model.
MAR02972 | AMP + heneicosanoyl-CoA + PPi => ATP + CoA + henicosanoic acid | endoplasmic reticulum | 6.2.1.3 | ACSL4 or ACSBG1 or ACSL3 or ACSBG2 or SLC27A2 or ACSL1 or ACSL6 or ACSL5 or MEIKIN | - Closed in the default model.
MAR02973 | AMP + docosanoyl-CoA + PPi => ATP + behenic acid + CoA | endoplasmic reticulum | 6.2.1.3 | ACSL4 or ACSBG1 or ACSL3 or ACSBG2 or SLC27A2 or ACSL1 or ACSL6 or ACSL5 or MEIKIN | - Closed in the default model.
MAR02974 | (13Z)-docosenoyl-CoA + AMP + PPi => ATP + cis-erucic acid + CoA | endoplasmic reticulum | 6.2.1.3 | ACSL4 or ACSBG1 or ACSL3 or ACSBG2 or SLC27A2 or ACSL1 or ACSL6 or ACSL5 or MEIKIN | - Closed in the default model.
MAR02975 | (11Z)-docosenoyl-CoA + AMP + PPi => ATP + cis-cetoleic acid + CoA | endoplasmic reticulum | 6.2.1.3 | ACSL4 or ACSBG1 or ACSL3 or ACSBG2 or SLC27A2 or ACSL1 or ACSL6 or ACSL5 or MEIKIN | - Closed in the default model.
MAR02976 | AMP + PPi + tricosanoyl-CoA => ATP + CoA + tricosanoic acid | endoplasmic reticulum | 6.2.1.3 | ACSL4 or ACSBG1 or ACSL3 or ACSBG2 or SLC27A2 or ACSL1 or ACSL6 or ACSL5 or MEIKIN | - Closed in the default model.
MAR02977 | AMP + PPi + tetracosanoyl-CoA => ATP + CoA + lignocerate | endoplasmic reticulum | 6.2.1.3 | ACSL4 or ACSBG1 or ACSL3 or ACSBG2 or SLC27A2 or ACSL1 or ACSL6 or ACSL5 or MEIKIN | - Closed in the default model.
MAR02978 | (15Z)-tetracosenoyl-CoA + AMP + PPi => ATP + CoA + nervonic acid | endoplasmic reticulum | 6.2.1.3 | ACSL4 or ACSBG1 or ACSL3 or ACSBG2 or SLC27A2 or ACSL1 or ACSL6 or ACSL5 or MEIKIN | - Closed in the default model.
MAR02979 | AMP + hexacosanoyl-CoA + PPi => ATP + cerotic acid + CoA | endoplasmic reticulum | 6.2.1.3 | ACSL4 or ACSBG1 or ACSL3 or ACSBG2 or SLC27A2 or ACSL1 or ACSL6 or ACSL5 or MEIKIN | - Closed in the default model.
MAR02980 | AMP + hexacosenoyl-CoA + PPi => ATP + CoA + ximenic acid | endoplasmic reticulum | 6.2.1.3 | ACSL4 or ACSBG1 or ACSL3 or ACSBG2 or SLC27A2 or ACSL1 or ACSL6 or ACSL5 or MEIKIN | - Closed in the default model.
MAR02981 | AMP + linolenoyl-CoA + PPi => ATP + CoA + linolenate | endoplasmic reticulum | 6.2.1.3 | ACSL4 or ACSBG1 or ACSL3 or ACSBG2 or SLC27A2 or ACSL1 or ACSL6 or ACSL5 or MEIKIN | - Closed in the default model.
MAR02982 | (6Z,9Z,12Z,15Z)-octadecatetraenoyl-CoA + AMP + PPi => ATP + CoA + stearidonic acid | endoplasmic reticulum | 6.2.1.3 | ACSL4 or ACSBG1 or ACSL3 or ACSBG2 or SLC27A2 or ACSL1 or ACSL6 or ACSL5 or MEIKIN | - Closed in the default model.
MAR02983 | (8Z,11Z,14Z,17Z)-eicosatetraenoyl-CoA + AMP + PPi => ATP + CoA + omega-3-arachidonic acid | endoplasmic reticulum | 6.2.1.3 | ACSL4 or ACSBG1 or ACSL3 or ACSBG2 or SLC27A2 or ACSL1 or ACSL6 or ACSL5 or MEIKIN | - Closed in the default model.
MAR02984 | (5Z,8Z,11Z,14Z,17Z)-eicosapentaenoyl-CoA + AMP + PPi => ATP + CoA + EPA | endoplasmic reticulum | 6.2.1.3 | ACSL4 or ACSBG1 or ACSL3 or ACSBG2 or SLC27A2 or ACSL1 or ACSL6 or ACSL5 or MEIKIN | 10479480, 9784915, 10479480, 9784915 Closed in the default model.
MAR02985 | (7Z,10Z,13Z,16Z,19Z)-docosapentaenoyl-CoA + AMP + PPi => ATP + CoA + DPA | endoplasmic reticulum | 6.2.1.3 | ACSL4 or ACSBG1 or ACSL3 or ACSBG2 or SLC27A2 or ACSL1 or ACSL6 or ACSL5 or MEIKIN | - Closed in the default model.
MAR02986 | (9Z,12Z,15Z,18Z,21Z)-TPA + ATP + CoA => (9Z,12Z,15Z,18Z,21Z)-tetracosapentaenoyl-CoA + AMP + PPi | endoplasmic reticulum | 6.2.1.3 | ACSL4 or ACSBG1 or ACSL3 or ACSBG2 or SLC27A2 or ACSL1 or ACSL6 or ACSL5 or MEIKIN | - Closed in the default model.
MAR02987 | (6Z,9Z,12Z,15Z,18Z,21Z)-THA + ATP + CoA => (6Z,9Z,12Z,15Z,18Z,21Z)-tetracosahexaenoyl-CoA + AMP + PPi | endoplasmic reticulum | 6.2.1.3 | ACSL4 or ACSBG1 or ACSL3 or ACSBG2 or SLC27A2 or ACSL1 or ACSL6 or ACSL5 or MEIKIN | 9784915, 9784915 Closed in the default model.
MAR02988 | (4Z,7Z,10Z,13Z,16Z,19Z)-docosahexaenoyl-CoA + AMP + PPi => ATP + CoA + DHA | endoplasmic reticulum | 6.2.1.3 | ACSL4 or ACSBG1 or ACSL3 or ACSBG2 or SLC27A2 or ACSL1 or ACSL6 or ACSL5 or MEIKIN | - Closed in the default model.
MAR02989 | (11Z,14Z,17Z)-eicosatrienoic acid + ATP + CoA => (11Z,14Z,17Z)-eicosatrienoyl-CoA + AMP + PPi | endoplasmic reticulum | 6.2.1.3 | ACSL4 or ACSBG1 or ACSL3 or ACSBG2 or SLC27A2 or ACSL1 or ACSL6 or ACSL5 or MEIKIN | - Closed in the default model.
MAR02990 | 13,16,19-docosatrienoic acid + ATP + CoA => 13,16,19-docosatrienoyl-CoA + AMP + PPi | endoplasmic reticulum | 6.2.1.3 | ACSL4 or ACSBG1 or ACSL3 or ACSBG2 or SLC27A2 or ACSL1 or ACSL6 or ACSL5 or MEIKIN | - Closed in the default model.
MAR02991 | AMP + linoleoyl-CoA + PPi => ATP + CoA + linoleate | endoplasmic reticulum | 6.2.1.3 | ACSL4 or ACSBG1 or ACSL3 or ACSBG2 or SLC27A2 or ACSL1 or ACSL6 or ACSL5 or MEIKIN | 8584017 Closed in the default model.
MAR02992 | AMP + gamma-linolenoyl-CoA + PPi => ATP + CoA + gamma-linolenate | endoplasmic reticulum | 6.2.1.3 | ACSL4 or ACSBG1 or ACSL3 or ACSBG2 or SLC27A2 or ACSL1 or ACSL6 or ACSL5 or MEIKIN | 8584017 Closed in the default model.
MAR02994 | AMP + dihomo-gamma-linolenoyl-CoA + PPi => ATP + CoA + dihomo-gamma-linolenate | endoplasmic reticulum | 6.2.1.3 | ACSL4 or ACSBG1 or ACSL3 or ACSBG2 or SLC27A2 or ACSL1 or ACSL6 or ACSL5 or MEIKIN | - Closed in the default model.
MAR02996 | AMP + arachidonyl-CoA + PPi => arachidonate + ATP + CoA | endoplasmic reticulum | 6.2.1.3 | ACSL4 or ACSBG1 or ACSL3 or ACSBG2 or SLC27A2 or ACSL1 or ACSL6 or ACSL5 or MEIKIN | 8584017, 12525535, 11889465 Closed in the default model.
MAR02998 | (7Z,10Z,13Z,16Z)-docosatetraenoyl-CoA + AMP + PPi => adrenic acid + ATP + CoA | endoplasmic reticulum | 6.2.1.3 | ACSL4 or ACSBG1 or ACSL3 or ACSBG2 or SLC27A2 or ACSL1 or ACSL6 or ACSL5 or MEIKIN | - Closed in the default model.
MAR02999 | (9Z,12Z,15Z,18Z)-TTA + ATP + CoA => (9Z,12Z,15Z,18Z)-tetracosatetraenoyl-CoA + AMP + PPi | endoplasmic reticulum | 6.2.1.3 | ACSL4 or ACSBG1 or ACSL3 or ACSBG2 or SLC27A2 or ACSL1 or ACSL6 or ACSL5 or MEIKIN | - Closed in the default model.
MAR03000 | (6Z,9Z,12Z,15Z,18Z)-TPA + ATP + CoA => (6Z,9Z,12Z,15Z,18Z)-tetracosapentaenoyl-CoA + AMP + PPi | endoplasmic reticulum | 6.2.1.3 | ACSL4 or ACSBG1 or ACSL3 or ACSBG2 or SLC27A2 or ACSL1 or ACSL6 or ACSL5 or MEIKIN | 10479480, 9784915, 10479480, 9784915 Closed in the default model.
MAR03001 | (4Z,7Z,10Z,13Z,16Z)-DPA + ATP + CoA => (4Z,7Z,10Z,13Z,16Z)-docosapentaenoyl-CoA + AMP + PPi | endoplasmic reticulum | 6.2.1.3 | ACSL4 or ACSBG1 or ACSL3 or ACSBG2 or SLC27A2 or ACSL1 or ACSL6 or ACSL5 or MEIKIN | - Closed in the default model.
MAR03002 | (11Z,14Z)-eicosadienoic acid + ATP + CoA => (11Z,14Z)-eicosadienoyl-CoA + AMP + PPi | endoplasmic reticulum | 6.2.1.3 | ACSL4 or ACSBG1 or ACSL3 or ACSBG2 or SLC27A2 or ACSL1 or ACSL6 or ACSL5 or MEIKIN | - Closed in the default model.
MAR03003 | (13Z,16Z)-docosadienoic acid + ATP + CoA => (13Z,16Z)-docosadienoyl-CoA + AMP + PPi | endoplasmic reticulum | 6.2.1.3 | ACSL4 or ACSBG1 or ACSL3 or ACSBG2 or SLC27A2 or ACSL1 or ACSL6 or ACSL5 or MEIKIN | - Closed in the default model.

Genes: ACSL4, ACSBG1, ACSL3, ACSBG2, SLC27A2, ACSL1, ACSL6, ACSL5, MEIKIN, ACOT2, ACOT4